Triacylglycerol Degradation TG(22:0/18:1(9Z)/18:0) (SMP0013932, PW014796)

Organism: Arabidopsis thaliana
Category: Metabolite Pathway / Metabolic

Description
In higher plants, the primary seed storage reserve is triacylglycerol rather than carbohydrates. Thus, triacylglycerol degradation is an important pathway from which plants obtain energy for growth. First, triacylglycerol lipase, an enzyme localized to the oil body (storage vacuole) membrane, catalyzes the conversion of a triglyceride into a 1,2-diglyceride. Second, the predicted enzyme diglyceride lipase (coloured orange in the image) is theorized to catalyze the conversion of a 1,2-diglyceride iinto a 2-acylglycerol. Third, a 2-acylglycerol is spontaneously converted into a 1-monoglyceride. Fourth, acylhydrolase catalyzes the conversion of a 1-monoglyceride into glycerol. Fifth, glycerol kinase catalyzes the conversion of glycerol into glycerol 3-phosphate. Sixth, glycerol-3-phosphate dehydrogenase (coloured dark green in the image), localized to the mitochondrial inner membrane, catalyzes the conversion of glycerol 3-phosphate into glycerone phosphate.

Proteins
glycerol kinase (NHO1, Q9M8L4); acylhydrolase (DSEL, O49523); glycerol 3-phosphate transporter (?, Z0Z000); glycerol-3-phosphate dehydrogenase (SDP6, Q9SS48); diglyceride lipase (?, Z0Z000); triacylglycerol lipase (SDP1, Q9LZA6)

Metabolites
Adenosine diphosphate; Adenosine triphosphate; Behenic acid; DG(22:0/18:1(9Z)/0:0); Glycerol; Glycerol 3-phosphate; Glycerone phosphate; Hydrogen Ion; MG(0:0/18:1(9Z)/0:0); MG(18:1(9Z)/0:0/0:0); Oleic acid; Stearic acid; TG(22:0/18:1(9Z)/18:0); Water; an electron-transfer quinone; electron-transfer quinol

Reactions
1. Water + TG(22:0/18:1(9Z)/18:0) => Stearic acid + Hydrogen Ion + DG(22:0/18:1(9Z)/0:0); catalysed by triacylglycerol lipase (SDP1); EC 3.1.1.3
2. Water + DG(22:0/18:1(9Z)/0:0) => MG(0:0/18:1(9Z)/0:0) + Hydrogen Ion + Behenic acid; catalysed by diglyceride lipase (?); EC 3.1.1.34/3.1.1.79
3. MG(0:0/18:1(9Z)/0:0) => MG(18:1(9Z)/0:0/0:0); spontaneous
4. Water + MG(18:1(9Z)/0:0/0:0) => Glycerol + Oleic acid + Hydrogen Ion; catalysed by acylhydrolase (DSEL); EC 3.1.1.23
5. Glycerol + Adenosine triphosphate <=> Adenosine diphosphate + Hydrogen Ion + Glycerol 3-phosphate; catalysed by glycerol kinase (NHO1); EC 2.7.1.30
6. Transport: Glycerol 3-phosphate [Cytosol] => Glycerol 3-phosphate [Mitochondrial Inner Membrane]; transporter: glycerol 3-phosphate transporter (?)
7. Glycerol 3-phosphate + an electron-transfer quinone => Glycerone phosphate + electron-transfer quinol; catalysed by glycerol-3-phosphate dehydrogenase (SDP6); EC 1.1.5.3

Linked pathways
diacylglycerol and triacylglycerol biosynthesis via TG(22:0/18:1(9Z)/18:0)

References
PMID 22303259, PMID 21477884, PMID 14756771, PMID 12586344, PMID 11130712, PMID 27862469, PMID 11130713